One subsystem of AGORA2 Staphylococcus epidermidis NIH051668, a genome-scale metabolic model of Staphylococcus epidermidis NIH051668, version 2.01: 12 reactions and 16 genes.

reaction | equation | compartment | EC | gene rule | PMID
acyl-carrier protein synthase | apoprotein + CoA -> acyl carrier protein + H+ + adenosine 3,5-bismonophosphate(4-) | cytosol | 2.7.8.7 | HMPREF1386_RS00890 or WP_002505572.1 or (HMPREF1386_RS04520 or ppdK) | -
ATP:Pantothenate 4-Phosphotransferase | ATP + pantetheine <-> ADP + H+ + Pantetheine 4-phosphate | cytosol | 2.7.1.33 | 1155131.3.2471_8.peg | -
Phosphopantetheine Adenylyltransferase (Ec 2.7.7.3) | ATP + H+ + Pantetheine 4-phosphate -> Dephospho-CoA + Diphosphate | cytosol | - | 1155131.3.521_15.peg | -
Dephospho Coenzyme A Kinase | ATP + Dephospho-CoA -> ADP + CoA + H+ | cytosol | 2.7.1.24 | 1155131.3.1095_12.peg | -
2 dehydropantoate formaldehyde lyase 3 methyl 2 oxobutanoate forming | 2-Dehydropantoate <-> 3-methyl-2-oxobutanoate + formaldehyde | cytosol | - | HMPREF1386_RS10380 | -
3-methyl-2-oxobutanoate hydroxymethyltransferase | 3-methyl-2-oxobutanoate + H2O + 5,10-Methylenetetrahydrofolate -> 2-Dehydropantoate + 5,6,7,8-Tetrahydrofolate | cytosol | 2.1.2.11 | 1155131.3.1651.peg | -
2-dehydropantoate 2-reductase | 2-Dehydropantoate + H+ + NADPH -> NADP+ + (R)-Pantoate | cytosol | 1.1.1.169 | 1155131.3.1523.peg or 1155131.3.1652.peg or 1155131.3.1996.peg or 1155131.3.1997.peg | -
pantothenate synthase | beta-alanine + ATP + (R)-Pantoate -> AMP + H+ + (R)-Pantothenate + Diphosphate | cytosol | 6.3.2.1 | 1155131.3.1650.peg | -
Pantothenate Kinase | ATP + (R)-Pantothenate -> D-4-Phosphopantothenate + ADP + H+ | cytosol | 2.7.1.33 | 1155131.3.2471_8.peg | -
Phosphopantothenate-Cysteine Ligase | D-4-Phosphopantothenate + ATP + L-cysteine -> N-((R)-4-Phosphopantothenoyl)-L-cysteine + AMP + H+ + Diphosphate | cytosol | 6.3.2.-, 6.3.2.5 | HMPREF1386_RS09825 | -
Phosphopantothenoylcysteine Decarboxylase | N-((R)-4-Phosphopantothenoyl)-L-cysteine + H+ -> CO2 + Pantetheine 4-phosphate | cytosol | 4.1.1.36 | 1155131.3.584.peg | -
(R)-4-Phosphopantothenate:L-Cysteine Ligase Ec:6.3.2.5 | D-4-Phosphopantothenate + CTP + L-cysteine -> N-((R)-4-Phosphopantothenoyl)-L-cysteine + CMP + H+ + Diphosphate | cytosol | 6.3.2.5 | 1155131.3.584.peg | -

Genes: HMPREF1386_RS10380, HMPREF1386_RS00890, WP_002505572.1, HMPREF1386_RS04520, ppdK, 1155131.3.1095_12.peg, 1155131.3.1523.peg, 1155131.3.1652.peg, 1155131.3.1996.peg, 1155131.3.1997.peg, 1155131.3.1651.peg, 1155131.3.1650.peg, 1155131.3.2471_8.peg, 1155131.3.584.peg, HMPREF1386_RS09825, 1155131.3.521_15.peg

Subsystem: CoA synthesis